Erwinia_amylovora_CFBP1430_SEED_model (roschlec/phdproject): Nicotinate and nicotinamide metabolism
Organism: Erwinia amylovora CFBP1430
14 reactions and 26 genes.
The model file names no subsystems; reactions are grouped by the subsystem or pathway that their identifiers have in BiGG, VMH, KEGG or MetaCyc, so a group may be only a fragment of its pathway.

1. Nicotinate D-ribonucleotide phosphohydrolase, EC 3.1.3.5
   H2O + Nicotinate ribonucleotide → Phosphate + Nicotinate D-ribonucleoside  (cytosol_0)
   Genes: fig|665029.12.peg.4783 or fig|665029.12.peg.1029

2. Nicotinate D-ribonucleoside:orthophosphate ribosyltransferase, EC 2.4.2.1
   Phosphate + Nicotinate D-ribonucleoside ⇌ H+ + Niacin + Ribose 1-phosphate  (cytosol_0)
   Genes: fig|665029.12.peg.2961 or fig|665029.12.peg.6715

3. Nicotinate D ribonucleotide diphosphate phosphoribosyltransferase, EC 2.4.2.11
   PPi + Nicotinate ribonucleotide ⇌ PRPP + Niacin  (cytosol_0)
   Genes: fig|665029.12.peg.1356 or fig|665029.12.peg.5110

4. N-Ribosylnicotinamide:orthophosphate ribosyltransferase, EC 2.4.2.1
   Phosphate + N-Ribosylnicotinamide ⇌ H+ + Nicotinamide + Ribose 1-phosphate  (cytosol_0)
   Genes: fig|665029.12.peg.2961 or fig|665029.12.peg.6715

5. Nicotinamide amidohydrolase, EC 3.5.1.19, 3.5.1.4
   H2O + Nicotinamide → NH3 + Niacin  (cytosol_0)
   Genes: fig|665029.12.peg.1959 or fig|665029.12.peg.5713

6. ATP:nicotinamide-nucleotide adenylyltransferase, EC 2.7.7.1, 2.7.7.18
   ATP + Nicotinate ribonucleotide ⇌ PPi + Deamido-NAD  (cytosol_0)
   Genes: (fig|665029.12.peg.4866 or fig|665029.12.peg.1112) or (fig|665029.12.peg.1112 or fig|665029.12.peg.4866)

7. deamido NAD ammonia ligase AMP forming, EC 6.3.1.5, 6.3.5.1
   ATP + NH3 + Deamido-NAD → NAD + PPi + AMP + 2 H+  (cytosol_0)
   Genes: fig|665029.12.peg.5372 or fig|665029.12.peg.1618

8. NADPH:NAD+ oxidoreductase (B-specific), EC 1.6.1.1, 1.6.1.2, 1.6.1.3
   NAD + NADPH ⇌ NADH + NADP  (cytosol_0)
   Genes: fig|665029.12.peg.3904 or fig|665029.12.peg.150

9. ATP:NAD+ 2'-phosphotransferase, EC 2.7.1.23
   ATP + NAD ⇌ NADP + ADP + H+  (cytosol_0)
   Genes: fig|665029.12.peg.6382 or fig|665029.12.peg.2628

10. L aspartate oxygen oxidoreductase, EC 1.4.3.16
   O2 + L-Aspartate → H2O2 + H+ + Iminoaspartate  (cytosol_0)
   Genes: fig|665029.12.peg.2622 or fig|665029.12.peg.6376 or fig|665029.12.peg.6375 or fig|665029.12.peg.2621

11. glycerone phosphate iminosuccinate alkyltransferase cyclizing, EC 2.5.1.72
   Glycerone-phosphate + Iminoaspartate → 2 H2O + Phosphate + Quinolinate  (cytosol_0)
   Genes: fig|665029.12.peg.1173 or fig|665029.12.peg.4927

12. Nicotinamide ribonucleotide phosphohydrolase, EC 3.1.3.5
   H2O + Nicotinamide ribonucleotide → Phosphate + N-Ribosylnicotinamide  (cytosol_0)
   Genes: fig|665029.12.peg.4783 or fig|665029.12.peg.1029

13. ATP:N-ribosylnicotinamide 5'-phosphotransferase, EC 2.7.1.22
   ATP + N-Ribosylnicotinamide ⇌ ADP + H+ + Nicotinamide ribonucleotide  (cytosol_0)
   Genes: (fig|665029.12.peg.6710 or fig|665029.12.peg.2956) or (fig|665029.12.peg.2923 or fig|665029.12.peg.6677)

14. ATP:nicotinamide-nucleotide adenylyltransferase, EC 2.7.7.1, 2.7.7.18
   ATP + Nicotinamide ribonucleotide ⇌ NAD + PPi  (cytosol_0)
   Genes: (fig|665029.12.peg.2956 or fig|665029.12.peg.6710) or (fig|665029.12.peg.4866 or fig|665029.12.peg.1112)

Genes: fig|665029.12.peg.1173, fig|665029.12.peg.4927, fig|665029.12.peg.4783, fig|665029.12.peg.1029, fig|665029.12.peg.1959, fig|665029.12.peg.5713, fig|665029.12.peg.4866, fig|665029.12.peg.1112, fig|665029.12.peg.2961, fig|665029.12.peg.6715, fig|665029.12.peg.2956, fig|665029.12.peg.6710, fig|665029.12.peg.3904, fig|665029.12.peg.150, fig|665029.12.peg.1356, fig|665029.12.peg.5110, fig|665029.12.peg.2923, fig|665029.12.peg.6677, fig|665029.12.peg.6382, fig|665029.12.peg.2628, fig|665029.12.peg.2622, fig|665029.12.peg.6376, fig|665029.12.peg.6375, fig|665029.12.peg.2621, fig|665029.12.peg.5372, fig|665029.12.peg.1618